One subsystem of SRR9206106.asm1 (Gibbons-Lab/2021_microbiome_course_data), a genome-scale metabolic model of an organism or community that the file does not name: 27 reactions and 42 genes.
The model file names no subsystems; reactions are grouped by the subsystem or pathway that their identifiers have in BiGG, VMH, KEGG or MetaCyc, so a group may be only a fragment of its pathway.

1. Alcohol dehydrogenase (ethanol, NADP), EC 1.1.1.1, 1.1.1.184, 1.1.1.2, 1.1.1.21, 1.1.1.71
   Ethanol + NADP+ ⇌ Acetaldehyde + H+ + NADPH  (cytosol)
   Genes: k141_19_84 or k141_92_61

2. Enolase, EC 4.2.1.11
   D-Glycerate 2-phosphate ⇌ H2O + Phosphoenolpyruvate  (cytosol)
   Genes: k141_113_8

3. Pyruvate kinase, EC 2.7.1.40
   ADP + H+ + Phosphoenolpyruvate → ATP + Pyruvate  (cytosol)
   Genes: k141_103_56 or k141_40_133

4. L-lactate dehydrogenase, EC 1.1.1.27
   L-Lactate + NAD+ ⇌ H+ + NADH + Pyruvate  (cytosol)
   Genes: k141_110_65

5. Pyruvate dehydrogenase, EC 1.2.1.51, 1.2.4.1, 1.8.1.4, 2.3.1.12
   CoA + NAD+ + Pyruvate → Acetyl-CoA + CO2 + NADH  (cytosol)
   Genes: k141_106_90 or k141_44_64 or (k141_106_88 and k141_106_90) or (k141_106_90 and k141_44_64) or (k141_106_91 and k141_44_64) or (k141_106_88 and k141_106_90 and k141_106_91) or (k141_106_90 and k141_106_91 and k141_44_64) or (k141_106_90 and k141_106_91 and k141_92_209)

6. Pyruvate-ferredoxin oxidoreductase, EC 1.2.7.1, 1.2.7.11
   CoA + 2 Oxidized ferredoxin + Pyruvate → Acetyl-CoA + CO2 + 2 Reduced ferredoxin + H+  (cytosol)
   Genes: k141_105_13 or (k141_105_13 and k141_106_104 and k141_106_105 and k141_106_107)

7. Glucose-1-phosphatase, EC 3.1.3.10
   D-Glucose 1-phosphate + H2O → D-Glucose + Phosphate  (cytosol)
   Genes: k141_103_39

8. Aldose 1-epimerase (glucose)
   D-Glucose (glc__bD_c) ⇌ D-Glucose (glc__D_c)  (cytosol)
   Genes: k141_40_55

9. Hexokinase (D-glucose:ATP), EC 2.7.1.1, 2.7.1.2
   ATP + D-Glucose → ADP + D-Glucose 6-phosphate + H+  (cytosol)
   Genes: k141_27_75 or k141_45_6 or k141_97_37

10. Glucose-6-phosphate phosphatase, EC 3.1.3.58, 3.1.3.9
   D-Glucose 6-phosphate + H2O → D-Glucose + Phosphate  (cytosol)
   Genes: k141_92_83

11. Glucose-6-phosphate isomerase, EC 5.3.1.9
   D-Glucose 6-phosphate ⇌ D-Fructose 6-phosphate  (cytosol)
   Genes: k141_85_48

12. Fructose 6-phosphate aldolase, EC 4.1.2
   D-Fructose 6-phosphate ⇌ Dihydroxyacetone + Glyceraldehyde 3-phosphate  (cytosol)
   Genes: k141_105_97

13. Fructose-bisphosphate aldolase, EC 4.1.2.13
   D-Fructose 1,6-bisphosphate ⇌ Dihydroxyacetone phosphate + Glyceraldehyde 3-phosphate  (cytosol)
   Genes: k141_105_42 or k141_105_89

14. Triose-phosphate isomerase, EC 5.3.1.1
   Dihydroxyacetone phosphate ⇌ Glyceraldehyde 3-phosphate  (cytosol)
   Genes: k141_105_72 or k141_72_29

15. Glyceraldehyde-3-phosphate dehydrogenase, EC 1.2.1.12, 1.2.1.59
   Glyceraldehyde 3-phosphate + NAD+ + Phosphate ⇌ 3-Phospho-D-glyceroyl phosphate + H+ + NADH  (cytosol)
   Genes: k141_107_14

16. Phosphoglycerate kinase, EC 2.7.2.3
   3-Phospho-D-glycerate + ATP ⇌ 3-Phospho-D-glyceroyl phosphate + ADP  (cytosol)
   Genes: k141_105_72

17. Glucose 6 phosphate isomerase, EC 5.3.1.9
   Beta D glucose 6 phosphate ⇌ D-Fructose 6-phosphate  (cytosol)
   Genes: k141_85_48

18. Phosphofructokinase, EC 2.7.1.11
   ATP + D-Fructose 6-phosphate → ADP + D-Fructose 1,6-bisphosphate + H+  (cytosol)
   Genes: k141_103_54 or k141_79_81 or k141_85_109

19. Fructose-bisphosphatase, EC 3.1.3.11
   D-Fructose 1,6-bisphosphate + H2O → D-Fructose 6-phosphate + Phosphate  (cytosol)
   Genes: k141_103_39 or k141_106_124 or k141_25_46 or k141_40_59

20. Glucose-6-phosphateisomerase,glycosome
   Alpha-D-glucose 6 phosphate ⇌ D-Fructose 6-phosphate  (cytosol)
   Genes: k141_85_48

21. Glycine-cleavage complex, EC 1.8.1.4
   Dihydrolipolprotein H2S2X + NAD+ → H+ + Lipoylprotein S2X + NADH  (cytosol)
   Genes: k141_44_64 or k141_92_209 or (k141_106_88 and k141_44_64) or (k141_106_88 and k141_19_39 and k141_40_34)

22. Glucokinase/hexokinase (glc-A)
   ATP + Alpha D-glucose → ADP + Alpha-D-glucose 6 phosphate + H+  (cytosol)
   Genes: k141_45_6

23. Phosphoglucomutase, EC 5.4.2.2, 5.4.2.5
   D-Glucose 1-phosphate ⇌ Alpha-D-glucose 6 phosphate  (cytosol)
   Genes: k141_92_197

24. Phosphoenolpyruvate carboxykinase (GTP), EC 4.1.1.32
   GTP + Oxaloacetate → CO2 + GDP + Phosphoenolpyruvate  (cytosol)
   Genes: k141_40_101

25. Phosphoglycerate mutase, EC 5.4.2.1, 5.4.2.11, 5.4.2.12
   D-Glycerate 2-phosphate ⇌ 3-Phospho-D-glycerate  (cytosol)
   Genes: k141_105_88 or k141_27_30 or k141_28_43

26. 1,4-alpha-glucan branching enzyme (glycogen -> bglycogen), EC 2.4.1.18
   Glycogen C6H10O5 → Branching glycogen  (cytosol)
   Genes: k141_97_230

27. Glycogen debranching enzyme (bglycogen -> glycogen), EC 2.4.1.18
   Branching glycogen → Glycogen C6H10O5  (cytosol)
   Genes: k141_97_230

Genes: k141_19_84, k141_92_61, k141_113_8, k141_105_97, k141_105_42, k141_105_89, k141_103_39, k141_106_124, k141_25_46, k141_40_59, k141_85_48, k141_92_83, k141_40_55, k141_107_14, k141_44_64, k141_92_209, k141_106_88, k141_19_39, k141_40_34, k141_97_230, k141_45_6, k141_27_75, k141_97_37, k141_110_65, k141_106_90, k141_106_91, k141_40_101, k141_103_54, k141_79_81, k141_85_109, k141_92_197, k141_105_72, k141_105_88, k141_27_30, k141_28_43, k141_105_13, k141_106_104, k141_106_105, k141_106_107, k141_103_56, k141_40_133, k141_72_29

Subsystem: Glycolysis / Gluconeogenesis